Nucleotide interconversion in Leishmania major strain Friedlin
Subsystem of Published model iAC560, a genome-scale metabolic model of Leishmania major strain Friedlin. It holds 2 reactions and 1 gene.
The model file names no subsystems; reactions are grouped by the subsystem or pathway that their identifiers have in BiGG, VMH, KEGG or MetaCyc, so a group may be only a fragment of its pathway.

- Cytidine + ITP -> CMP + H + IDP in the cytosol. cytidine kinase (ITP), encoded by LmjF31.2470 [LmjF31_DOT_2470].
- Cytidine + UTP -> CMP + H + UDP in the cytosol. cytidine kinase (UTP), encoded by LmjF31.2470 [LmjF31_DOT_2470].